Mycoplasmoidaceae_MAG_04__testmultiplegenomes_RAST_fbamodel_SEED_model (TheMEMOLab/SalmonMicrobialGenomeAtlas_SMGA): Arginine and proline metabolism
Organism: an organism or community that the file does not name
3 reactions and 6 genes.
The model file names no subsystems; reactions are grouped by the subsystem or pathway that their identifiers have in BiGG, VMH, KEGG or MetaCyc, so a group may be only a fragment of its pathway.

reaction | equation | compartment | EC | gene rule | PMID
rxn02374_c0: L-glutamate 5-semialdehyde dehydratase (spontaneous) | L-Glutamate5-semialdehyde => H2O + H+ + 1-Pyrroline-5-carboxylate | cytosol_0 | - | unknown gene | -
rxn00395_c0: L-Arginine iminohydrolase | H2O + L-Arginine => NH3 + Citrulline | cytosol_0 | 3.5.3.6 | Mycoplasmoidaceae_MAG_04__testmultiplegenomes.RAST.CDS.985 or Mycoplasmoidaceae_MAG_04__testmultiplegenomes.RAST.CDS.984 or Mycoplasmoidaceae_MAG_04__testmultiplegenomes.RAST.CDS.983 | -
rxn01019_c0: Carbamoyl-phosphate:L-ornithine carbamoyltransferase | Ornithine + Carbamoylphosphate => Phosphate + H+ + Citrulline | cytosol_0 | 2.1.3.3 | Mycoplasmoidaceae_MAG_04__testmultiplegenomes.RAST.CDS.986 or Mycoplasmoidaceae_MAG_04__testmultiplegenomes.RAST.CDS.988 or Mycoplasmoidaceae_MAG_04__testmultiplegenomes.RAST.CDS.987 | -

Genes: Mycoplasmoidaceae_MAG_04__testmultiplegenomes.RAST.CDS.985, Mycoplasmoidaceae_MAG_04__testmultiplegenomes.RAST.CDS.984, Mycoplasmoidaceae_MAG_04__testmultiplegenomes.RAST.CDS.983, Mycoplasmoidaceae_MAG_04__testmultiplegenomes.RAST.CDS.986, Mycoplasmoidaceae_MAG_04__testmultiplegenomes.RAST.CDS.988, Mycoplasmoidaceae_MAG_04__testmultiplegenomes.RAST.CDS.987